One subsystem of AGORA 1.03 Lactococcus lactis subsp. lactis Il1403, a genome-scale metabolic model of Lactococcus lactis subsp. lactis Il1403: 13 reactions and 10 genes.

1. Aconitase, EC 4.2.1.3
   Citrate <-> Isocitrate  (cytosol)
   Genes: 272623.1.peg.689

2. aconitase (half-reaction B, Isocitrate hydro-lyase), EC 4.2.1.3
   cis-Aconitate + H2O <-> Isocitrate  (cytosol)
   Genes: unknown gene and g.613.peg.2178

3. Isocitrate Dehydrogenase (NADP)
   Isocitrate + NADP+ -> 2-Oxoglutarate + CO2 + NADPH  (cytosol)
   Genes: 272623.1.peg.690

4. aconitase (half-reaction A, Citrate hydro-lyase), EC 4.2.1.3
   Citrate <-> cis-Aconitate + H2O  (cytosol)
   Genes: g.613.peg.2178 and unknown gene

5. Citrate Lyase, EC 4.1.3.6
   Citrate -> acetate + Oxaloacetate  (cytosol)
   Genes: g.613.peg.43 or g.613.peg.280 or g.613.peg.186

6. ITP oxaloacetate carboxy lyase adding ITP phosphoenolpyruvate forming, irreversible
   ITP(3-) + Oxaloacetate -> CO2 + IDP(3-) + Phosphoenolpyruvate  (cytosol)
   Genes: g.613.peg.1651

7. Oxaloacetate synthase, reversible
   Citrate + CoA + H+ <-> Acetyl-CoA + H2O + Oxaloacetate  (cytosol)
   Genes: 272623.1.peg.688

8. malic enzyme (NAD), EC 1.1.1.38, 1.1.1.39
   (S)-malate(2-) + NAD+ -> CO2 + NADH + pyruvate  (cytosol)
   Genes: g.613.peg.2194

9. fumarate reductase
   Fumarate + Menaquinol 8 -> Menaquinone 8 + Succinate  (cytosol)
   Genes: unknown genes and g.613.peg.495 and unknown gene

10. succinate dehydrogenase, EC 1.3.5.1
   FAD + Succinate <-> FADH2 + Fumarate  (cytosol)
   Genes: g.613.peg.495

11. fumarate reductase, EC 1.3.99.1
   2-Demethylmenaquinol 8 + Fumarate -> 2-Demethylmenaquinone 8 + Succinate  (cytosol)
   Genes: unknown genes and g.613.peg.495

12. succinate dehydrogenase (irreversible)
   Ubiquinone-8 + Succinate -> Fumarate + Ubiquinol-8  (cytosol)
   Genes: unknown genes and g.613.peg.495 and unknown genes

13. fumarate reductase
   Fumarate + Ubiquinol-8 -> Ubiquinone-8 + Succinate  (cytosol)

Genes: 272623.1.peg.689, g.613.peg.2178, g.613.peg.43, g.613.peg.280, g.613.peg.186, g.613.peg.495, 272623.1.peg.690, g.613.peg.2194, g.613.peg.1651, 272623.1.peg.688

Subsystem: Citric acid cycle